A KEGG organism pathway
Organism: Histophilus somni 129PT (Prokaryotes > Bacteria > other Gammaproteobacteria > Histophilus)
Projected from a reference pathway through KEGG orthologs, so not all of it need apply to this organism.

Reactions
  L-Selenocysteine => L-Selenocystathionine. O-Phosphorylhomoserine + L-Selenocysteine <=> L-Selenocystathionine + Orthophosphate (R04944, EC 2.5.1.48). Catalysed by cystathionine gamma-synthase: metB (HS_1345).
  L-Selenocystathionine => Selenohomocysteine. L-Selenocystathionine + H2O <=> Selenohomocysteine + Ammonia + Pyruvate (R04941, EC 4.4.1.13). Catalysed by cysteine-S-conjugate beta-lyase: metC (HS_0475); cysteine-S-conjugate beta-lyase: HS_0792.
  Selenohomocysteine => L-Selenomethionine. Selenohomocysteine + 5-Methyltetrahydropteroyltri-L-glutamate <=> L-Selenomethionine + Tetrahydropteroyltri-L-glutamate (R09365, EC 2.1.1.14). Catalysed by 5-methyltetrahydropteroyltriglutamate--homocysteine methyltransferase: metE (HS_0824), metE (HS_1226).
  L-Selenomethionine => Selenomethionyl-tRNA(Met). ATP + L-Selenomethionine + tRNA(Met) <=> AMP + Diphosphate + Selenomethionyl-tRNA(Met) (R04773, EC 6.1.1.10). Catalysed by methionyl-tRNA synthetase: metG (HS_1179).
  L-Selenocysteine => L-Selenocystathionine. O-Succinyl-L-homoserine + L-Selenocysteine <=> L-Selenocystathionine + Succinate (R04946, EC 2.5.1.48). Catalysed by cystathionine gamma-synthase: metB.
  Selenite => Hydrogen selenide. Hydrogen selenide + 3 NADP+ + 3 H2O <=> Selenite + 3 NADPH + 5 H+ (R03596, EC 1.8.1.9). Catalysed by thioredoxin reductase (NADPH): trxB (HS_1148).
  Methylselenic acid => Methaneselenol. 2 NADPH + 2 H+ + Methylselenic acid <=> 2 NADP+ + 2 H2O + Methaneselenol (R09372, EC 1.8.1.9). Catalysed by thioredoxin reductase (NADPH): trxB.

The pathway described above: Selenocompound metabolism - Histophilus somni 129PT
KEGG pathway hso00450
Class: Metabolism > Metabolism of other amino acids
